# Degradation of aromatic compounds - Arthrobacter jiangjiafuii
KEGG pathway ajg01220
Organism: Arthrobacter jiangjiafuii (Prokaryotes > Bacteria > Actinomycetota > Arthrobacter)
The steps and any description are KEGG's general ones. This genome's genes are matched to them by orthology.
Class: Pathway map

Microorganisms are known to be capable of degrading diverse chemical substances including man-made chemicals in the environment that are mostly aromatic compounds. This diagram illustrates combination patterns of reaction modules for biodegradation of aromatic compounds, consisting of three main types of ring dihydroxylation modules, followed by meta- or ortho-cleavage modules, together with an optional preprocessing module for converting methyl group to carboxyl group on the aromatic ring.

## Trans-cinnamate degradation, trans-cinnamate => acetyl-CoA (module M00545, partly present)
Step 1: trans-Cinnamate => cis-3-(3-Carboxyethenyl)-3,5-cyclohexadiene-1,2-diol. trans-Cinnamate + Oxygen + NADH + H+ <=> cis-3-(3-Carboxyethenyl)-3,5-cyclohexadiene-1,2-diol + NAD+ (R06783, EC 1.14.12.19). Catalysed by 3-phenylpropionate/trans-cinnamate dioxygenase ferredoxin reductase component: KKR91_02010; 3-phenylpropionate/trans-cinnamate dioxygenase ferredoxin component: KKR91_15315.
Step 2: cis-3-(3-Carboxyethenyl)-3,5-cyclohexadiene-1,2-diol => trans-2,3-Dihydroxycinnamate. Reaction R06785. No gene is listed for this step.
Step 3: From the substrate of step 1: trans-Cinnamate => trans-3-Hydroxycinnamate. Reaction R06781. No gene is listed for this step.
Step 4: trans-3-Hydroxycinnamate => trans-2,3-Dihydroxycinnamate. trans-3-Hydroxycinnamate + Oxygen + NADH + H+ <=> trans-2,3-Dihydroxycinnamate + H2O + NAD+ (R06787, EC 1.14.13.127). Catalysed by 3-(3-hydroxy-phenyl)propionate hydroxylase: KKR91_13945, KKR91_13995.
Step 5: trans-2,3-Dihydroxycinnamate => 2-Hydroxy-6-ketononatrienedioate. trans-2,3-Dihydroxycinnamate + Oxygen <=> 2-Hydroxy-6-ketononatrienedioate (R06788, EC 1.13.11.16). Catalysed by 2,3-dihydroxyphenylpropionate 1,2-dioxygenase: KKR91_14020.
Step 6: 2-Hydroxy-6-ketononatrienedioate => 2-Hydroxy-2,4-pentadienoate. 2-Hydroxy-6-ketononatrienedioate + H2O <=> 2-Hydroxy-2,4-pentadienoate + Fumarate (R06789, EC 3.7.1.14). Catalysed by 2-hydroxy-6-oxonona-2,4-dienedioate hydrolase: KKR91_14015.
Step 7: 2-Hydroxy-2,4-pentadienoate => 4-Hydroxy-2-oxopentanoate. 2-Hydroxy-2,4-pentadienoate + H2O <=> 4-Hydroxy-2-oxopentanoate (R02601, EC 4.2.1.80). Catalysed by 2-keto-4-pentenoate hydratase: KKR91_14010.
Step 8: 4-Hydroxy-2-oxopentanoate => Acetaldehyde. Reaction R00750. No gene is listed for this step.
Step 9: Acetaldehyde => Acetyl-CoA. Reaction R00228. No gene is listed for this step.

## Further reactions
* Catechol => 2-Hydroxymuconate semialdehyde. Catechol + Oxygen <=> 2-Hydroxymuconate semialdehyde (R00816, EC 1.13.11.2). Catalysed by catechol 2,3-dioxygenase: KKR91_11210, KKR91_15470.
* 4-Methylcatechol => 2-Hydroxy-5-methyl-cis,cis-muconic semialdehyde. 4-Methylcatechol + Oxygen <=> 2-Hydroxy-5-methyl-cis,cis-muconic semialdehyde (R05295, EC 1.13.11.2). Catalysed by catechol 2,3-dioxygenase: KKR91_11210, KKR91_15470.
* 2-Hydroxy-5-carboxymethylmuconate semialdehyde => 5-Carboxymethyl-2-hydroxymuconate. 2-Hydroxy-5-carboxymethylmuconate semialdehyde + NAD+ + H2O <=> 5-Carboxymethyl-2-hydroxymuconate + NADH + H+ (R04418, EC 1.2.1.60). Catalysed by 5-carboxymethyl-2-hydroxymuconic-semialdehyde dehydrogenase: hpaE (KKR91_08335).
* 2-Oxo-2,3-dihydrofuran-5-acetate => 3-Oxoadipate. 2-Oxo-2,3-dihydrofuran-5-acetate + H2O <=> 3-Oxoadipate (R02991, EC 3.1.1.24). Catalysed by 3-oxoadipate enol-lactonase / 4-carboxymuconolactone decarboxylase: KKR91_13530.
* Succinate + 2-Hydroxy-2,4-pentadienoate => 2-Hydroxy-6-oxonona-2,4-diene-1,9-dioate. 2-Hydroxy-2,4-pentadienoate + Succinate <=> 2-Hydroxy-6-oxonona-2,4-diene-1,9-dioate + H2O (R02603, EC 3.7.1.14). Catalysed by 2-hydroxy-6-oxonona-2,4-dienedioate hydrolase: KKR91_14015.
* 3,4-Dihydroxybenzoate => 3-Carboxy-cis,cis-muconate. 3,4-Dihydroxybenzoate + Oxygen <=> 3-Carboxy-cis,cis-muconate (R01631, EC 1.13.11.3). Catalysed by protocatechuate 3,4-dioxygenase, alpha subunit: pcaG (KKR91_13540); protocatechuate 3,4-dioxygenase, beta subunit: pcaH (KKR91_13545).
* 3-Carboxy-cis,cis-muconate => 2-Carboxy-2,5-dihydro-5-oxofuran-2-acetate. 2-Carboxy-2,5-dihydro-5-oxofuran-2-acetate <=> 3-Carboxy-cis,cis-muconate (R03307, EC 5.5.1.2). Catalysed by 3-carboxy-cis,cis-muconate cycloisomerase: KKR91_13535.
* 2-Carboxy-2,5-dihydro-5-oxofuran-2-acetate => 2-Oxo-2,3-dihydrofuran-5-acetate. 2-Carboxy-2,5-dihydro-5-oxofuran-2-acetate <=> 2-Oxo-2,3-dihydrofuran-5-acetate + CO2 (R03470, EC 4.1.1.44). Catalysed by 3-oxoadipate enol-lactonase / 4-carboxymuconolactone decarboxylase: KKR91_13530.
* 4-Hydroxybenzoate => 3,4-Dihydroxybenzoate. 4-Hydroxybenzoate + Oxygen + NADPH + H+ <=> 3,4-Dihydroxybenzoate + NADP+ + H2O (R01298, EC 1.14.13.2). Catalysed by p-hydroxybenzoate 3-monooxygenase: KKR91_13550.
* 2,3-Dihydroxytoluene => 2-Hydroxy-6-keto-2,4-heptadienoate. 2,3-Dihydroxytoluene + Oxygen <=> 2-Hydroxy-6-keto-2,4-heptadienoate (R04089, EC 1.13.11.2). Catalysed by catechol 2,3-dioxygenase: KKR91_11210, KKR91_15470.
* epsilon-Caprolactone => 6-Hydroxyhexanoic acid. epsilon-Caprolactone + H2O <=> 6-Hydroxyhexanoic acid (R03751, EC 3.1.1.17). Catalysed by gluconolactonase: KKR91_15845.
* 3-Vinylcatechol => 2-Hydroxy-6-oxoocta-2,4,7-trienoate. 3-Vinylcatechol + Oxygen <=> 2-Hydroxy-6-oxoocta-2,4,7-trienoate (R05404, EC 1.13.11.2). Catalysed by catechol 2,3-dioxygenase: KKR91_11210, KKR91_15470.
* 2,4-Dichlorophenol => 3,5-Dichlorocatechol. 2,4-Dichlorophenol + Oxygen + NADPH + H+ <=> 3,5-Dichlorocatechol + NADP+ + H2O (R03997, EC 1.14.13.20). Catalysed by 2,4-dichlorophenol 6-monooxygenase: KKR91_07500.
* 4-Chlorophenol => 4-Chlorocatechol. 4-Chlorophenol + Oxygen + NADPH + H+ <=> 4-Chlorocatechol + NADP+ + H2O (R05441, EC 1.14.13.20). Catalysed by 2,4-dichlorophenol 6-monooxygenase: KKR91_07500.
* 3-(3-Hydroxyphenyl)propanoic acid => 3-(2,3-Dihydroxyphenyl)propanoate. 3-(3-Hydroxyphenyl)propanoic acid + Oxygen + NADH + H+ <=> 3-(2,3-Dihydroxyphenyl)propanoate + H2O + NAD+ (R06786, EC 1.14.13.127). Catalysed by 3-(3-hydroxy-phenyl)propionate hydroxylase: KKR91_13945, KKR91_13995.
* 3-(2,3-Dihydroxyphenyl)propanoate => 2-Hydroxy-6-oxonona-2,4-diene-1,9-dioate. 3-(2,3-Dihydroxyphenyl)propanoate + Oxygen <=> 2-Hydroxy-6-oxonona-2,4-diene-1,9-dioate (R04376, EC 1.13.11.16). Catalysed by 2,3-dihydroxyphenylpropionate 1,2-dioxygenase: KKR91_14020.
* Phenylpropanoate => cis-3-(Carboxy-ethyl)-3,5-cyclo-hexadiene-1,2-diol. Phenylpropanoate + Oxygen + NADH + H+ <=> cis-3-(Carboxy-ethyl)-3,5-cyclo-hexadiene-1,2-diol + NAD+ (R06782, EC 1.14.12.19). Catalysed by 3-phenylpropionate/trans-cinnamate dioxygenase ferredoxin reductase component: KKR91_02010; 3-phenylpropionate/trans-cinnamate dioxygenase ferredoxin component: KKR91_15315.
* 1-Hydroxymethylnaphthalene => 1-Naphthaldehyde. 1-Hydroxymethylnaphthalene + NAD+ <=> 1-Naphthaldehyde + NADH + H+ (R06917, EC 1.1.1.1). Catalysed by alcohol dehydrogenase, propanol-preferring: adhP (KKR91_14085), KKR91_15350.
* (2-Naphthyl)methanol => 2-Naphthaldehyde. (2-Naphthyl)methanol + NAD+ <=> 2-Naphthaldehyde + NADH + H+ (R06927, EC 1.1.1.1). Catalysed by alcohol dehydrogenase, propanol-preferring: adhP, KKR91_15350.
